Cardiolipin Biosynthesis CL(10:0/12:0/a-21:0/i-24:0) (PW178445)

Organism: Homo sapiens
Category: Metabolic

Reactions among these elements
1. Dihydroxyacetone phosphate + NADH => Glycerol 3-phosphate + NAD; catalyst: Glycerol-3-phosphate dehydrogenase [NAD(+)], cytoplasmic (GPD1)
2. Decanoyl-CoA + Glycerol 3-phosphate => Coenzyme A + LysoPA(10:0/0:0); catalyst: Glycerol-3-phosphate acyltransferase (GPAM), glycerol-3-phosphate acyltransferase
3. LysoPA(10:0/0:0) + Lauroyl-CoA => Coenzyme A + PA(10:0/12:0); catalyst: 1-Acyl-sn-glycerol-3-phosphate acyltransferase epsilon

Proteins
Glycerol-3-phosphate dehydrogenase [NAD(+)], cytoplasmic (GPD1, P21695); 1-Acyl-sn-glycerol-3-phosphate acyltransferase epsilon (AGPAT5, Q9NUQ2); Phosphatidate cytidylyltransferase 2 (CDS2, O95674); CDP-diacylglycerol--glycerol-3-phosphate 3-phosphatidyltransferase, mitochondrial (PGS1, Q32NB8); Phosphatidylglycerophosphatase and protein-tyrosine phosphatase 1 (PTPMT1, Q8WUK0); Cardiolipin synthase (CRLS1, Q9UJA2); Glycerol-3-phosphate acyltransferase

Genes in the diagram
GPAM

Metabolites
CDP-DG(10:0/12:0); CDP-DG(a-21:0/i-24:0); Coenzyme A; Cytidine monophosphate; Cytidine triphosphate; Decanoyl-CoA; Dihydroxyacetone phosphate; Glycerol 3-phosphate; Hydrogen Ion; Lauroyl-CoA; LysoPA(10:0/0:0); NAD; NADH; PA(10:0/12:0); PG(16:0/16:0); PGP(10:0/12:0); Phosphate; Pyrophosphate; Water

Description
Cardiolipin (CL) is an important component of the inner mitochondrial membrane where it constitutes about 20% of the total lipid composition. It is essential for the optimal function of numerous enzymes that are involved in mitochondrial energy metabolism (Wikipedia). Cardiolipin biosynthesis occurs mainly in the mitochondria, but there also exists an alternative synthesis route for CDP-diacylglycerol that takes place in the endoplasmic reticulum. This second route may supplement this pathway. All membrane-localized enzymes are coloured dark green in the image. First, dihydroxyacetone phosphate (or glycerone phosphate) from glycolysis is used by the cytosolic enzyme glycerol-3-phosphate dehydrogenase [NAD(+)] to synthesize sn-glycerol 3-phosphate. Second, the mitochondrial outer membrane enzyme glycerol-3-phosphate acyltransferase esterifies an acyl-group to the sn-1 position of sn-glycerol 3-phosphate to form 1-acyl-sn-glycerol 3-phosphate (lysophosphatidic acid or LPA). Third, the enzyme 1-acyl-sn-glycerol-3-phosphate acyltransferase converts LPA into phosphatidic acid (PA or 1,2-diacyl-sn-glycerol 3-phosphate) by esterifying an acyl-group to the sn-2 position of the glycerol backbone. PA is then transferred to the inner mitochondrial membrane to continue cardiolipin synthesis. Fourth, magnesium-dependent phosphatidate cytidylyltransferase catalyzes the conversion of PA into CDP-diacylglycerol. Fifth, CDP-diacylglycerol--glycerol-3-phosphate 3-phosphatidyltransferase synthesizes phosphatidylglycerophosphate (PGP). Sixth, phosphatidylglycerophosphatase and protein-tyrosine phosphatase dephosphorylates PGP to form phosphatidylglycerol (PG). Last, cardiolipin synthase catalyzes the synthesis of cardiolipin by transferring a phosphatidyl group from a second CDP-diacylglycerol to PG. It requires a divalent metal cation cofactor.

References
PMID 16678169, PMID 21173190, PMID 22409430, PMID 18238778, PMID 16460752